GCA_000024945.1 (dienerlab/2026_strain_course): 4-nitrotoluene degradation I
Organism: an organism or community that the file does not name
5 reactions and 1 gene.

1. Benzaldehyde:NAD+ oxidoreductase, EC 1.2.1.29
   H2O + NAD + Benzaldehyde <-> 2 H+ + NADH + Benzoate  (cytosol)
   Genes: CP001820_1_1384

2. Gentisate aldehyde:NAD+ oxidoreductase, EC 1.2.1.29
   H2O + NAD + Gentisate aldehyde <-> 2 H+ + NADH + Gentisate  (cytosol)
   Genes: CP001820_1_1384

3. 4-Hydroxyphenylacetaldehyde:NAD+ oxidoreductase, EC 1.2.1.29
   H2O + NAD + 4-Hydroxyphenylacetaldehyde <-> 2 H+ + NADH + 4-Hydroxyphenylacetate  (cytosol)
   Genes: CP001820_1_1384

4. 3,4-Dihydroxyphenylacetaldehyde:NAD+ oxidoreductase, EC 1.2.1.3
   H2O + NAD + Protocatechuatealdehyde <-> 2 H+ + NADH + Homoprotocatechuate  (cytosol)
   Genes: CP001820_1_1384

5. p-cumic aldehyde:NAD+ oxidoreductase, EC 1.2.1.29
   H2O + NAD + Cuminaldehyde <-> 2 H+ + NADH + p-Cumate  (cytosol)
   Genes: CP001820_1_1384